A KEGG organism pathway
Organism: Sphingobacterium sp. 21 (Prokaryotes > Bacteria > Bacteroidota > Sphingobacterium)
Derived from the reference map by orthology, which does not show that the pathway is active here.

Reaction sequence 1:
(1) D-Glucose 1-phosphate => dTDP-glucose. dTTP + D-Glucose 1-phosphate <=> Diphosphate + dTDP-glucose (R02328, EC 2.7.7.24). Catalysed by glucose-1-phosphate thymidylyltransferase: Sph21_1754.
(2) dTDP-glucose => dTDP-4-oxo-6-deoxy-D-glucose. dTDP-glucose <=> dTDP-4-oxo-6-deoxy-D-glucose + H2O (R06513, EC 4.2.1.46). Catalysed by dTDP-glucose 4,6-dehydratase: Sph21_1049, Sph21_1051.
(3) dTDP-4-oxo-6-deoxy-D-glucose <=> dTDP-4-dehydro-beta-L-rhamnose (R06514, EC 5.1.3.13). Catalysed by dTDP-4-dehydrorhamnose 3,5-epimerase: Sph21_1566.
(4) dTDP-4-dehydro-beta-L-rhamnose => dTDP-L-rhamnose. dTDP-L-rhamnose + NADP+ <=> dTDP-4-dehydro-beta-L-rhamnose + NADPH + H+ (R02777, EC 1.1.1.133). Catalysed by dTDP-4-dehydrorhamnose reductase: Sph21_2081, Sph21_2294.

Further reactions:
- D-Glucose 1-phosphate <=> D-Glucose 6-phosphate (R08639, EC 5.4.2.2). Catalysed by phosphoglucomutase: Sph21_2018.
- D-Glucose 6-phosphate <=> 1D-myo-Inositol 3-phosphate (R07324, EC 5.5.1.4). Catalysed by myo-inositol-1-phosphate synthase: Sph21_5106.
- 1D-myo-Inositol 3-phosphate => myo-Inositol. 1D-myo-Inositol 3-phosphate + H2O <=> myo-Inositol + Orthophosphate (R01187, EC 3.1.3.25). Catalysed by myo-inositol-1(or 4)-monophosphatase: Sph21_3623.
- D-Glucose => D-Glucose 6-phosphate. ATP + D-Glucose <=> ADP + D-Glucose 6-phosphate (R00299, EC 2.7.1.2). Catalysed by glucokinase: Sph21_5117; glucokinase: Sph21_1910.

Name of this pathway: Streptomycin biosynthesis - Sphingobacterium sp. 21
KEGG pathway shg00521
Class: Metabolism > Biosynthesis of other secondary metabolites

Streptomycin is an aminocyclitol-aminoglycoside antibiotic produced by Streptomyces griseus. Streptomycin consists of aminocyclitol (streptidine), 6-deoxyhexose (streptose), and N-methyl-L-glucosamine moieties, which are formed by independent biosynthetic pathways. All of the moieties are derived from D-glucose. The streptidine moiety is synthesized via myo-inositol, which is then oxidized at C-1 and transaminated to give scyllo-inosamine. After phosphorylation, the compound is transamidinated by arginine. The same procedure is repeated at the C-3 position. The streptose moiety is made from D-glucose via a dTDP-glucose pathway. The exact biosynthetic route for the N-methyl-L-glucosamine moiety is unknown, though the biosynthetic gene cluster have been proposed.

Modules complete in this genome:
- dTDP-L-Rha biosynthesis, Glc-1P => dTDP-L-Rha (M00793)
